Nucleotide Salvage Pathway in an organism or community that the file does not name
Subsystem of curated_model_2017_09_19_15:13:03 (gulermalaria/iPfal17_curation), a genome-scale metabolic model of an organism or community that the file does not name. It holds 52 reactions and 28 genes.
The model file names no subsystems; reactions are grouped by the subsystem or pathway that their identifiers have in BiGG, VMH, KEGG or MetaCyc, so a group may be only a fragment of its pathway.

1. nicotinate-nucleotide adenylyltransferase (NNATr), EC 2.7.7.1, 2.7.7.18
   ATP + H + Nicotinate D ribonucleotide <=> Deamino_NAD + Diphosphate  (cytoplasm)
   Genes: PF13_0159

2. adenylate kinase (ADK1), EC 2.7.4.3
   AMP + ATP <=> 2 ADP  (cytoplasm)
   Genes: PF10_0086 or PFD0755c

3. guanylate cyclase (GUACYC), EC 4.6.1.1, 4.6.1.2
   GTP => 3 5 Cyclic GMP + Diphosphate  (cytoplasm)
   Genes: MAL13P1_301 or PF11_0395

4. 3',5'-cyclic-nucleotide phosphodiesterase (PDE4), EC 3.1.4.17, 3.1.4.35
   3 5 Cyclic GMP + H2O => GMP + H  (cytoplasm)
   Genes: MAL13P1_118 or MAL13P1_119 or PF14_0672 or PFL0475w

5. guanylate kinase (GK1), EC 2.7.4.8
   ATP + GMP <=> ADP + GDP  (cytoplasm)
   Genes: PFI1420w

6. 5'-nucleotidase (GMP) (NTD9), EC 3.1.3.5
   GMP + H2O => Guanosine + Phosphate  (cytoplasm)

7. purine-nucleoside phosphorylase (PUNP3), EC 2.4.2.1, 2.4.2.15
   Guanosine + Phosphate <=> Guanine + alpha D Ribose 1 phosphate  (cytoplasm)
   Genes: PFE0660c

8. hypoxanthine phosphoribosyltransferase (GUAPRT), EC 2.4.2.22, 2.4.2.7, 2.4.2.8
   Guanine + 5 Phospho alpha D ribose 1 diphosphate => GMP + Diphosphate  (cytoplasm)
   Genes: PF10_0121

9. purine-nucleoside phosphorylase (PUNP4), EC 2.4.2.1, 2.4.2.4
   Deoxyguanosine + Phosphate <=> 2 Deoxy D ribose 1 phosphate + Guanine  (cytoplasm)
   Genes: PFE0660c

10. purine-nucleoside phosphorylase (PUNP2), EC 2.4.2.1
   Deoxyadenosine + Phosphate <=> 2 Deoxy D ribose 1 phosphate + Adenine  (cytoplasm)
   Genes: PFE0660c

11. purine-nucleoside phosphorylase (PUNP6), EC 2.4.2.1, 2.4.2.4
   Deoxyinosine + Phosphate <=> 2 Deoxy D ribose 1 phosphate + Hypoxanthine  (cytoplasm)
   Genes: PFE0660c

12. Deoxyuridine phosphorylase (DURIPP), EC 2.4.2.1, 2.4.2.2, 2.4.2.3
   Deoxyuridine + Phosphate <=> 2 Deoxy D ribose 1 phosphate + Uracil  (cytoplasm)
   Genes: PFE0660c

13. hypoxanthine phosphoribosyltransferase (HXPRT), EC 2.4.2.8
   Hypoxanthine + 5 Phospho alpha D ribose 1 diphosphate => IMP + Diphosphate  (cytoplasm)
   Genes: PF10_0121

14. 5'-nucleotidase (NTD11), EC 3.1.3.5, 3.1.3.99
   H2O + IMP => Inosine + Phosphate  (cytoplasm)
   Genes: PFL0305c

15. purine-nucleoside phosphorylase (PUNP5), EC 2.4.2.1, 2.4.2.15
   Inosine + Phosphate <=> Hypoxanthine + alpha D Ribose 1 phosphate  (cytoplasm)
   Genes: PFE0660c

16. purine-nucleoside phosphorylase (PUNP1), EC 2.4.2.1
   Adenosine + Phosphate <=> Adenine + alpha D Ribose 1 phosphate  (cytoplasm)
   Genes: PFE0660c

17. purine-nucleoside phosphorylase (PUNP7), EC 2.4.2.-, 2.4.2.1
   Phosphate + Xanthosine <=> alpha D Ribose 1 phosphate + Xanthine  (cytoplasm)
   Genes: PFE0660c

18. nucleoside-diphosphatase (NDP3), EC 3.6.1.42, 3.6.1.5, 3.6.1.6
   GDP + H2O => GMP + H + Phosphate  (cytoplasm)
   Genes: MAL13P1_248 or PF14_0297

19. 5'-nucleotidase (NTD12)
   dIMP + H2O => Deoxyinosine + Phosphate  (cytoplasm)
   Genes: PFL0305c

20. ATP amine hydrolysis (spontaneous) (ATPHs), EC 3.5.4.17, 3.5.4.18
   ATP + H2O + H => ITP + Ammonium  (cytoplasm)

21. Adenylate cyclase (ADNCYC), EC 4.6.1.1
   ATP => cAMP + Diphosphate  (cytoplasm)
   Genes: PF14_0788 or MAL8P1.150 [MAL8P1_._150]

22. 3',5'-cyclic-nucleotide phosphodiesterase (PDE1), EC 3.1.4.17, 3.1.4.53
   cAMP + H2O => AMP + H  (cytoplasm)
   Genes: MAL13P1_118 or MAL13P1_119 or PF14_0672 or PFL0475w

23. UMP kinase (UMPK), EC 2.7.4.14, 2.7.4.22, 2.7.4.4
   ATP + UMP => ADP + UDP  (cytoplasm)
   Genes: PFA0555c

24. Nucleoside-diphosphate kinase (ATP:UDP) (NDPK2), EC 2.7.4.6
   ATP + UDP => ADP + UTP  (cytoplasm)
   Genes: PF13_0349 or PFF0275c

25. Nucleoside-diphosphate kinase (ATP:GDP) (NDPK1), EC 2.7.4.6
   ATP + GDP => ADP + GTP  (cytoplasm)
   Genes: PF13_0349 or PFF0275c

26. Cytidylate kinase (CMP) (CYTK1), EC 2.7.4.14, 2.7.4.25
   ATP + CMP => ADP + CDP  (cytoplasm)
   Genes: PFA0555c

27. Nucleoside-diphosphate kinase (ATP:CDP) (NDPK3), EC 2.7.4.6
   ATP + CDP => ADP + CTP  (cytoplasm)
   Genes: PF13_0349 or PFF0275c

28. Ribonucleoside-diphosphate reductase (CDP) (RNDR3), EC 1.17.4.1
   CDP + Reduced_thioredoxin => dCDP + H2O + Oxidized_thioredoxin  (cytoplasm)
   Genes: PF10_0154 and PF14_0053 and PF14_0352

29. Nucleoside-diphosphate kinase (ATP:dCDP) (NDPK7), EC 2.7.4.6
   ATP + dCDP => ADP + dCTP  (cytoplasm)
   Genes: PF13_0349 or PFF0275c

30. dCTP deaminase (DCTPD), EC 3.5.4.13
   dCTP + H2O + H => dUTP + Ammonium  (cytoplasm)
   Genes: PF13_0259

31. nucleoside-diphosphate kinase (NDPK6), EC 2.7.4.6
   ATP + dUDP <=> ADP + dUTP  (cytoplasm)
   Genes: PF13_0349 or PFF0275c

32. dUTP diphosphatase (DUTPDP), EC 3.6.1.-, 3.6.1.23, 3.6.1.9
   dUTP + H2O => dUMP + H + Diphosphate  (cytoplasm)
   Genes: PF11_0282

33. thymidylate synthase (TMDS), EC 2.1.1.45
   dUMP + 5 10 Methylenetetrahydrofolate => 7 8 Dihydrofolate + dTMP  (cytoplasm)
   Genes: PFD0830w

34. DTMP kinase (DTMPK), EC 2.7.4.12, 2.7.4.13, 2.7.4.9
   ATP + dTMP => ADP + dTDP  (cytoplasm)
   Genes: PFL2465c

35. Nucleoside-diphosphate kinase (ATP:dTDP) (NDPK4), EC 2.7.4.6
   ATP + dTDP => ADP + dTTP  (cytoplasm)
   Genes: PF13_0349 or PFF0275c

36. 5'-nucleotidase (dUMP) (NTD1), EC 3.1.3.5, 3.1.3.89
   dUMP + H2O => Deoxyuridine + Phosphate  (cytoplasm)

37. Cytidylate kinase (dCMP) (CYTK2), EC 2.7.4.13, 2.7.4.14, 2.7.4.25
   ATP + dCMP => ADP + dCDP  (cytoplasm)
   Genes: PFA0555c

38. 5'-nucleotidase (XMP) (NTD10), EC 3.1.3.5
   H2O + Xanthosine 5 phosphate => Phosphate + Xanthosine  (cytoplasm)

39. 5'-nucleotidase (UMP) (NTD2), EC 3.1.3.5
   H2O + UMP => Phosphate + Uridine  (cytoplasm)

40. 5'-nucleotidase (dAMP) (NTD6), EC 3.1.3.5, 3.1.3.89
   dAMP + H2O => Deoxyadenosine + Phosphate  (cytoplasm)

41. adenosine deaminase (DADA), EC 3.5.4.4
   Deoxyadenosine + H2O + H => Deoxyinosine + Ammonium  (cytoplasm)
   Genes: PF10_0289

42. 5'-nucleotidase (AMP) (NTD7), EC 3.1.3.5
   AMP + H2O => Adenosine + Phosphate  (cytoplasm)

43. adenosine deaminase (ADA), EC 3.5.4.4
   Adenosine + H2O + H => Inosine + Ammonium  (cytoplasm)
   Genes: PF10_0289

44. Ribonucleoside-diphosphate reductase (ADP) (RNDR1), EC 1.17.4.1
   ADP + Reduced_thioredoxin => dADP + H2O + Oxidized_thioredoxin  (cytoplasm)
   Genes: PF10_0154 and PF14_0053 and PF14_0352

45. Nucleoside-diphosphate kinase (ATP:dADP) (NDPK8), EC 2.7.4.6
   ATP + dADP => ADP + dATP  (cytoplasm)
   Genes: PF13_0349 or PFF0275c

46. DATP amine hydrolysis (spontaneous) (DATPHs)
   dATP + H2O + H => dITP + Ammonium  (cytoplasm)

47. Ribonucleoside-diphosphate reductase (GDP) (RNDR2), EC 1.17.4.1
   GDP + Reduced_thioredoxin => dGDP + H2O + Oxidized_thioredoxin  (cytoplasm)
   Genes: PF10_0154 and PF14_0053 and PF14_0352

48. guanylate kinase (DGK1), EC 2.7.4.12, 2.7.4.13, 2.7.4.8
   ATP + dGMP <=> ADP + dGDP  (cytoplasm)
   Genes: PFI1420w

49. nucleoside-diphosphatase (NDP4), EC 3.1.3.5, 3.6.1.6
   dGDP + H2O => dGMP + H + Phosphate  (cytoplasm)
   Genes: MAL13P1_248 or PF14_0297

50. 5'-nucleotidase (dGMP) (NTD8), EC 3.1.3.5, 3.1.3.89
   dGMP + H2O => Deoxyguanosine + Phosphate  (cytoplasm)

51. Nucleoside-diphosphate kinase (ATP:dGDP) (NDPK5), EC 2.7.4.6
   ATP + dGDP => ADP + dGTP  (cytoplasm)
   Genes: PF13_0349 or PFF0275c

52. Ribonucleoside-diphosphate reductase (UDP) (RNDR4), EC 1.17.4.1
   Reduced_thioredoxin + UDP => dUDP + H2O + Oxidized_thioredoxin  (cytoplasm)
   Genes: PF10_0154 and PF14_0053 and PF14_0352

Genes: PF13_0159, PF10_0289, PF10_0086, PFD0755c, PFI1420w, MAL13P1_301, PF11_0395, PF10_0121, MAL13P1_248, PF14_0297, PFL0305c, MAL13P1_118, MAL13P1_119, PF14_0672, PFL0475w, PFE0660c, PF13_0349, PFF0275c, PF13_0259, PF11_0282, PFD0830w, PF14_0788, MAL8P1.150, PFL2465c, PFA0555c, PF10_0154, PF14_0053, PF14_0352